One subsystem of C_acetobutylicum (DriesClose/Validation-PaRMMoSaHN), a genome-scale metabolic model of an organism or community that the file does not name: 33 reactions.

1. Butanoate:CoA ligase (AMP-forming), EC 6.2.1.3
   ATP + CoA + Butyrate => PPi + H+ + AMP + Butyryl-CoA  (cytosol)
   KEGG R01176; MetaNetX MNXR106852

2. Palmitate:CoA ligase (AMP-forming), EC 6.2.1.3
   ATP + CoA + Palmitate => PPi + H+ + AMP + Palmitoyl-CoA  (cytosol)
   KEGG R01280; MetaNetX MNXR99153

3. FACOAL140(ISO), EC 6.2.1.3
   ATP + CoA + fa1 => PPi + AMP + fa1coa  (cytosol)

4. FACOAL150(anteiso), EC 6.2.1.3
   ATP + CoA + fa4 => PPi + AMP + fa4coa  (cytosol)

5. FACOAL150(ISO), EC 6.2.1.3
   ATP + CoA + fa3 => PPi + AMP + fa3coa  (cytosol)

6. FACOAL160(ISO), EC 6.2.1.3
   ATP + CoA + fa6 => PPi + AMP + fa6coa  (cytosol)

7. FACOAL170(anteiso), EC 6.2.1.3
   ATP + CoA + fa12 => PPi + AMP + fa12coa  (cytosol)

8. FACOAL170(ISO), EC 6.2.1.3
   ATP + CoA + fa11 => PPi + AMP + fa11coa  (cytosol)

9. acyl-coenzyme A ligase, EC 6.2.1.3
   ATP + CoA + Myristic acid => PPi + H+ + AMP + Myristoyl-CoA  (cytosol)

10. fatty-acid-CoA ligase (decanoate transport via vectoral Co-A coupling), EC 6.2.1.3
   ATP [cytosol] + CoA [cytosol] + H+ [extracellular space] + Decanoate [extracellular space] => PPi [cytosol] + 2 H+ [cytosol] + AMP [cytosol] + Decanoyl-CoA [cytosol]

11. fatty-acid-CoA ligase (dodecanoate transport via vectoral Co-A coupling), EC 6.2.1.3
   ATP [cytosol] + CoA [cytosol] + H+ [extracellular space] + ddca [extracellular space] => PPi [cytosol] + 2 H+ [cytosol] + AMP [cytosol] + Lauroyl-CoA [cytosol]

12. fatty-acid-CoA ligase (tetradecanoate transport via vectoral Co-A coupling), EC 6.2.1.3
   ATP [cytosol] + CoA [cytosol] + H+ [extracellular space] + Myristic acid [extracellular space] => PPi [cytosol] + 2 H+ [cytosol] + AMP [cytosol] + Myristoyl-CoA [cytosol]

13. fatty-acid-CoA ligase (tetradecenoate transport via vectoral Co-A coupling), EC 6.2.1.3
   ATP [cytosol] + CoA [cytosol] + H+ [extracellular space] + tetradecenoate [extracellular space] => PPi [cytosol] + H+ [cytosol] + AMP [cytosol] + Tetradecenoyl-CoA [cytosol]

14. fatty-acid-CoA ligase (hexadecanoate transport via vectoral Co-A coupling), EC 6.2.1.3
   ATP [cytosol] + CoA [cytosol] + H+ [extracellular space] + Palmitate [extracellular space] => PPi [cytosol] + 2 H+ [cytosol] + AMP [cytosol] + Palmitoyl-CoA [cytosol]

15. fatty-acid-CoA ligase (hexadecenoate transport via vectoral Co-A coupling), EC 6.2.1.3
   ATP [cytosol] + CoA [cytosol] + H+ [extracellular space] + hexadecenoate [extracellular space] => PPi [cytosol] + H+ [cytosol] + AMP [cytosol] + Hexadecenoyl-CoA [cytosol]

16. fatty-acid-CoA ligase (octadecanoate transport via vectoral Co-A coupling), EC 6.2.1.3
   ATP [cytosol] + CoA [cytosol] + H+ [extracellular space] + ocdca [extracellular space] => PPi [cytosol] + 2 H+ [cytosol] + AMP [cytosol] + strcoa [cytosol]

17. fatty-acid-CoA ligase (octadecenoate transport via vectoral Co-A coupling), EC 6.2.1.3
   ATP [cytosol] + CoA [cytosol] + H+ [extracellular space] + octadecenoate [extracellular space] => PPi [cytosol] + H+ [cytosol] + AMP [cytosol] + Octadecenoyl-CoA [cytosol]

18. fatty-acid-CoA ligase (hexanoate transport via vectoral Co-A coupling), EC 6.2.1.3
   ATP [cytosol] + CoA [cytosol] + H+ [extracellular space] + Hexanoate [extracellular space] => PPi [cytosol] + 2 H+ [cytosol] + AMP [cytosol] + Hexanoyl-CoA [cytosol]

19. fatty-acid-CoA ligase (octanoate transport via vectoral Co-A coupling), EC 6.2.1.3
   ATP [cytosol] + CoA [cytosol] + H+ [extracellular space] + octanoate [extracellular space] => PPi [cytosol] + 2 H+ [cytosol] + AMP [cytosol] + Octanoyl-CoA [cytosol]

20. octanoyl-CoA ligase, EC 6.2.1.3
   ATP + CoA + octanoate => PPi + H+ + AMP + Octanoyl-CoA  (cytosol)
   MetaNetX MNXR99205

21. fatty-acid--CoA ligase (octadecynoate), EC 6.2.1.3
   ATP + CoA + octadecynoate => PPi + AMP + Octadecynoyl-CoA  (cytosol)

22. acyl-coenzyme A ligase, EC 6.2.1.3
   ATP + CoA + ocdca => PPi + H+ + AMP + strcoa  (cytosol)
   MetaNetX MNXR99164

23. acyl-coenzyme A ligase, EC 6.2.1.3
   ATP + CoA + ddca => PPi + H+ + AMP + Lauroyl-CoA  (cytosol)
   MetaNetX MNXR120051

24. fatty-acid--CoA ligase (decanoate), peroxisomal, EC 6.2.1.3
   ATP + CoA + Decanoate => PPi + H+ + AMP + Decanoyl-CoA  (cytosol)
   MetaNetX MNXR118203

25. fatty-acid--CoA ligase (Iso-C16:1), EC 6.2.1.3
   ATP + CoA + Fatty acid (Iso-C16:1) <=> PPi + H+ + AMP + Iso-C16:1 CoA  (cytosol)

26. fatty-acid--CoA ligase (anteiso-C17:1), EC 6.2.1.3
   ATP + CoA + Fatty acid (Anteiso-C17:1) <=> PPi + H+ + AMP + Anteiso-C17:1 CoA  (cytosol)

27. fatty-acid--CoA ligase (Iso-C17:1), EC 6.2.1.3
   ATP + CoA + Fatty acid (Iso-C17:1) <=> PPi + H+ + AMP + Iso-C17:1 CoA  (cytosol)

28. fatty-acid--CoA ligase (Iso-C14:0), EC 6.2.1.3
   ATP + CoA + fa1 => PPi + AMP + Iso-C14:0 CoA  (cytosol)

29. fatty-acid--CoA ligase (anteiso-C15:0), EC 6.2.1.3
   ATP + CoA + fa4 => PPi + AMP + Anteiso-C15:0 CoA  (cytosol)

30. fatty-acid--CoA ligase (Iso-C15:0), EC 6.2.1.3
   ATP + CoA + fa3 => PPi + AMP + Iso-C15:0 CoA  (cytosol)

31. fatty-acid--CoA ligase (Iso-C16:0), EC 6.2.1.3
   ATP + CoA + fa6 => PPi + AMP + Iso-C16:0 CoA  (cytosol)

32. fatty-acid--CoA ligase (Iso-C17:0), EC 6.2.1.3
   ATP + CoA + fa11 => PPi + AMP + Iso-C17:0 CoA  (cytosol)

33. acyl coa transferase (c18:1(c9)), EC 6.2.1.3
   ATP + CoA + Oleate => PPi + H+ + AMP + cis-octadec-9-enoyl-coa  (cytosol)
   MetaNetX MNXR122919

Subsystem: alkane biosynthesis II